C_symbiosum (DriesClose/Validation-PaRMMoSaHN): L-arginine degradation IX (arginine:pyruvate transaminase pathway)
Organism: an organism or community that the file does not name
3 reactions and 8 genes.

- H2O + 4-Guanidinobutanoate -> Urea + GABA in the cytosol. 4-Guanidinobutanoate amidinohydrolase (EC 3.5.3.7), no gene assigned.
- Pyruvate + L-Arginine <-> L-Alanine + 2-Oxo-5-guanidinopentanoate in the cytosol. L-arginine:pyruvate aminotransferase (EC 2.6.1.84), encoded by NOEMGP_12130 or NOEMGP_17970 or NOEMGP_18415 or NOEMGP_22015.
- H+ + 2-Oxo-5-guanidinopentanoate -> CO2 + 4-Guanidinobutanal in the cytosol. 2-oxo-5-Guanidinopentanoate carboxy-lyase (EC 4.1.1.75), encoded by NOEMGP_08395 or NOEMGP_13020 or NOEMGP_13055 or NOEMGP_20030.

Genes: NOEMGP_08395, NOEMGP_13020, NOEMGP_13055, NOEMGP_20030, NOEMGP_12130, NOEMGP_17970, NOEMGP_18415, NOEMGP_22015